Glutathione metabolism in Helicobacter pylori GAM100Ai
Subsystem of AGORA2 Helicobacter pylori GAM100Ai, a genome-scale metabolic model of Helicobacter pylori GAM100Ai, version 2.01. It holds 8 reactions and 6 genes.
Reactions are grouped by the subsystem they have in other AGORA2 strains.

- L-3-Cyanoalanine + L-glutamate + H+ <=> gamma-Glutamyl-beta-cyanoalanine + H2O in the cytoplasm. (5-Glutamyl)-peptide:amino-acid 5-glutamyltransferase (EC 2.3.2.2), encoded by HMPREF1391_RS02460.
- L-3-Cyanoalanine + L-glutamate + 2 H+ => gamma-Glutamyl-3-aminopropiononitrile + CO2 + H2O in the cytoplasm. (5-Glutamyl)-peptide:amino-acid 5-glutamyltransferase (EC 2.3.2.2), encoded by HMPREF1391_RS02460.
- L-cysteinylglycine + H2O => L-cysteine + Glycine in the cytoplasm. Alanyl Aminopeptidase (Cys-Gly) (EC 3.4.11.1, 3.4.11.2, 3.4.11.23, 3.4.13.-, 3.4.13.18), encoded by HMPREF1391_RS09580 or WP_001918799.1 or HMPREF1391_RS06585.
- ATP + L-cysteine + L-glutamate => ADP + gamma-L-Glutamyl-L-cysteine + H+ + phosphate in the cytoplasm. Gamma-Glutamylcysteine Synthetase (EC 6.3.2.2), no gene assigned.
- ATP + gamma-L-Glutamyl-L-cysteine + Glycine => ADP + Reduced glutathione + H+ + phosphate in the cytoplasm. Glutathione Synthetase (EC 6.3.2.3), no gene assigned.
- (gamma-Glutamylcysteine)n-glycine + Reduced glutathione <=> [Glu(-Cys)]n+1-Gly + Glycine in the cytoplasm. Glutathione:poly(4-glutamyl-cysteinyl)glycine 4-glutamylcysteinyltransferase, encoded by WP_001917706.1.
- L-cysteinylglycine + L-glutamate => Reduced glutathione + H2O in the cytoplasm. Gamma-glutamyltransferase (EC 2.3.2.2), encoded by HMPREF1391_RS02460.
- N1,N8-Bis(glutathionyl)spermidine + Hydroperoxide <=> H2O + ROH + Trypanothione disulfide in the cytoplasm. trypanothione:hydroperoxide oxidoreductase, encoded by WP_000412964.1.